AGORA2 Bacillus thuringiensis IBL 4222: genome-scale metabolic model of Bacillus thuringiensis IBL 4222 (version 2.01)
AGORA2 reconstructs the metabolism of human-associated microbes: drafts from KBase/ModelSEED refined with the DEMETER pipeline (Heinken et al. 2023, PMID 36658342).

The model has 1557 reactions, 1290 metabolites and 1293 genes. Metabolites by compartment: cytosol 1121, extracellular space 169.

Subsystems (reactions, genes):
- Glycerophospholipid metabolism: 192, 37
- Transport, extracellular: 188, 228
- Exchange/demand reaction: 188, 132
- Fatty acid synthesis: 119, 30
- Cell wall biosynthesis: 76, 44
- Nucleotide interconversion: 70, 58
- Valine, leucine, and isoleucine metabolism: 42, 44
- Arginine and proline metabolism: 34, 43
- Glycolysis/gluconeogenesis: 33, 42
- Methionine and cysteine metabolism: 31, 43
- Reactions with no subsystem: 26, 58
- Citric acid cycle: 25, 23
- Folate metabolism: 24, 23
- Ubiquinone and other terpenoid-quinone biosynthesis: 21, 12
- Pyrimidine synthesis: 21, 17
- Pentose phosphate pathway: 21, 23
- Starch and sucrose metabolism: 20, 8
- Glycine, serine, alanine, and threonine metabolism: 20, 30
- Peptide metabolism: 18, 7
- Pyruvate metabolism: 17, 29
- Histidine metabolism: 17, 20
- NAD metabolism: 16, 16
- Biotin metabolism: 15, 8
- Thiamine metabolism: 15, 18
- Terpenoid backbone biosynthesis: 14, 10
- Pyrimidine catabolism: 14, 12
- Tryptophan metabolism: 13, 20
- Butanoate metabolism: 12, 18
- Aminosugar metabolism: 12, 12
- Vitamin B2 metabolism: 12, 14
- Phenylalanine metabolism: 12, 29
- Glyoxylate and dicarboxylate metabolism: 11, 15
- Glutamate metabolism: 11, 12
- Vitamin B12 metabolism: 11, 8
- CoA synthesis: 11, 14
- Purine synthesis: 11, 13
- Alanine and aspartate metabolism: 11, 34
- Purine catabolism: 10, 18
- Heme synthesis: 10, 13
- Lysine metabolism: 9, 11
- Propanoate metabolism: 9, 17
- Fatty acid oxidation: 9, 15
- Drug metabolism: 8, 8
- Urea cycle: 7, 9
- Vitamin B6 metabolism: 6, 7
- Sulfur metabolism: 6, 9
- Nitrogen metabolism: 5, 2
- Unassigned: 5, 9
- Tyrosine metabolism: 4, 16
- Beta-alanine metabolism: 4, 3
- Nucleotide salvage pathway: 4, 5
- Tetrahydrobiopterin metabolism: 4, 4
- Cholesterol metabolism: 4, 4
- Fructose and mannose metabolism: 4, 6
- Galactose metabolism: 4, 5
- Pentose and glucuronate interconversions: 3, 4
- Glutathione metabolism: 3, 8
- Lipopolysaccharide biosynthesis: 3, 4
- Inositol phosphate metabolism: 3, 1
- ROS detoxification: 3, 16
- Aminobenzoate degradation: 2, 3
- Oxidative phosphorylation: 2, 5
- Nucleotide sugar metabolism: 2, 5
- tRNA Charging: 2, 2
- Ascorbate and aldarate metabolism: 2, 1
- Biosynthesis of siderophore group nonribosomal peptides: 2, 8
- Naphthalene degradation: 2, 4
- Benzoate degradation: 1, 1
- Carbon fixation pathways in prokaryotes: 1, 1
- Phosphonate and phosphinate metabolism: 1, 1
- Miscellaneous: 1, 4
- Selenoamino acid metabolism: 1, 1
- Squalene and cholesterol synthesis: 1, 1
- Aminophosphonate metabolism: 1, 1
- Lipoate metabolism: 1, 1
- Methane metabolism: 1, 1
- Plant polysaccharide degradation: 1, 1
- Zeatin biosynthesis: 1, 1
- Others: 1, 1